Oxidative Phosphorylation in Prochlorococcus marinus subsp. pastoris str. CCMP1986
Subsystem of KBase model GCF_000011465.1, a genome-scale metabolic model of Prochlorococcus marinus subsp. pastoris str. CCMP1986. It holds 8 reactions and 10 genes.
The model file names no subsystems; reactions are grouped by the subsystem or pathway that their identifiers have in BiGG, VMH, KEGG or MetaCyc, so a group may be only a fragment of its pathway.

1. quinone reductase (rxn08977_c0), EC 1.6.5.2, 1.6.99.6
   NADPH + H+ + Ubiquinone-8 -> NADP + Ubiquinol-8  (cytosol)
   Genes: TX50_RS01515 and TX50_RS01525 and TX50_RS00895 and TX50_RS01520 and TX50_RS00825 and TX50_RS00830

2. NADH dehydrogenase (menaquinone-8 & 0 protons) (rxn08971_c0), EC 1.6.5.3
   NADH + H+ + Menaquinone 8 -> NAD + Menaquinol 8  (cytosol)
   Genes: TX50_RS00435

3. quinone reductase (rxn08976_c0), EC 1.6.5.2, 1.6.5.3
   NADH + H+ + 2-Demethylmenaquinone 8 -> NAD + 2-Demethylmenaquinol 8  (cytosol)
   Genes: TX50_RS00435

4. NADH dehydrogenase (demethylmenaquinone-8 & 2.8 protons) (rxn10124_c0), EC 1.6.5.3
   NADH [cytosol] + 3.8 H+ [cytosol] + 2-Demethylmenaquinone 8 [cytosol] <-> NAD [cytosol] + 2.8 H+ [extracellular space] + 2-Demethylmenaquinol 8 [cytosol]
   Genes: TX50_RS01515 and TX50_RS01525 and TX50_RS00895 and TX50_RS01520 and TX50_RS00825 and TX50_RS00830

5. NAD(P) transhydrogenase (rxn10125_c0), EC 1.6.1.1
   NADH [cytosol] + NADP [cytosol] + 2 H+ [extracellular space] <-> NAD [cytosol] + NADPH [cytosol] + 2 H+ [cytosol]
   Genes: TX50_RS06175 and TX50_RS06180 and TX50_RS06170

6. quinone reductase (rxn08979_c0), EC 1.6.5.2, 1.6.99.6
   NADPH + H+ + 2-Demethylmenaquinone 8 -> NADP + 2-Demethylmenaquinol 8  (cytosol)
   Genes: TX50_RS01515 and TX50_RS01525 and TX50_RS00895 and TX50_RS01520 and TX50_RS00825 and TX50_RS00830

7. NADH dehydrogenase (menaquinone-8 & 2 protons) (rxn10123_c0), EC 1.6.5.3
   NADH [cytosol] + 3 H+ [cytosol] + Menaquinone 8 [cytosol] -> NAD [cytosol] + 2 H+ [extracellular space] + Menaquinol 8 [cytosol]
   Genes: TX50_RS01515 and TX50_RS01525 and TX50_RS00895 and TX50_RS01520 and TX50_RS00825 and TX50_RS00830

8. NADPH Quinone Reductase (Menaquinone-8) (rxn08978_c0), EC 1.6.99.6
   NADPH + H+ + Menaquinone 8 -> NADP + Menaquinol 8  (cytosol)
   Genes: TX50_RS01515 and TX50_RS01525 and TX50_RS00895 and TX50_RS01520 and TX50_RS00825 and TX50_RS00830